Tuberculosis - Mycobacterium tuberculosis Erdman = ATCC 35801
KEGG pathway mtn05152
Organism: Mycobacterium tuberculosis Erdman = ATCC 35801 (Prokaryotes > Bacteria > Actinomycetota > Mycobacterium)
Derived from the reference map by orthology, which does not show that the pathway is active here.
Class: Human Diseases > Infectious disease: bacterial

Tuberculosis, or TB, is an infectious disease caused by Mycobacterium tuberculosis. One third of the world's population is thought to be infected with TB. About 90% of those infected result in latent infections, and about 10% of latent infections develop active diseases when their immune system is impaired due to the age, other diseases such as AIDS or exposure to immunosuppressive drugs. TB is transmitted through the air and primarily attacks the lungs, then it can spread by the circulatory system to other parts of body. Once TB bacilli have entered the host by the respiratory route and infected macrophages in the lungs, they interfere with phagosomal maturation, antigen presentation, apoptosis and host immune system to establish persistent or latent infection.

[Interactions and regulation (reference wiring, genes placed by orthology)]
- ERDMAN_3626 [sapM] inhibits 1-Phosphatidyl-1D-myo-inositol 3-phosphate by dephosphorylation.

[Genes]
- ERDMAN_4185: hypothetical protein [K14952]
- lpqH (ERDMAN_4124): 19 kDa lipoprotein antigen precursor [K14953]
- lprG (ERDMAN_1570): lipoprotein [K14954]
- lprA (ERDMAN_1419): lipoprotein [K14955]
- pstS3 (ERDMAN_1029): periplasmic phosphate-binding lipoprotein [K02040]
- pstS2 (ERDMAN_1033): periplasmic phosphate-binding lipoprotein [K02040]
- pstS1 (ERDMAN_1035): periplasmic phosphate-binding lipoprotein [K02040]
- dnaK (ERDMAN_0389): molecular chaperone [K04043]
- groEL (ERDMAN_0483): chaperonin [K04077; EC 5.6.1.7]
- groEL (ERDMAN_3738): chaperonin [K04077; EC 5.6.1.7]
- esxA (ERDMAN_4249): 6 kDa early secretory antigenic target ESXA [K14956]
- esxH (ERDMAN_0322): low molecular weight protein antigen 7 [K14956]
- esxN (ERDMAN_1983): putative ESAT-6 like protein [K14956]
- esxT (ERDMAN_3772): putative ESAT-6 like protein [K14956]
- esxU (ERDMAN_3773): ESAT-6 like protein [K14956]
- esxB (ERDMAN_4248): 10 kDa culture filtrate antigen [K14956]
- esxC (ERDMAN_4269): ESAT-6 like protein [K14956]
- esxD (ERDMAN_4270): ESAT-6 like protein [K14956]
- esxF (ERDMAN_4284): hypothetical protein [K14956]
- esxO (ERDMAN_2576): putative ESAT-6 like protein [K14956]
- esxP (ERDMAN_2577): putative ESAT-6 like protein [K14956]
- esxQ (ERDMAN_3306): ESAT-6 like protein [K14956]
- esxW (ERDMAN_3964): putative ESAT-6 like protein [K14956]
- esxG (ERDMAN_0321): hypothetical protein [K14956]
- esxV (ERDMAN_1155): putative ESAT-6 like protein [K14956]
- esxJ (ERDMAN_1156): ESAT-6 like protein [K14956]
- esxK (ERDMAN_1340): ESAT-6 like protein [K14956]
- esxL (ERDMAN_1341): putative ESAT-6 like protein [K14956]
- esxE (ERDMAN_4283): hypothetical protein [K14956]
- ERDMAN_3626: acid phosphatase [K21302; EC 3.1.3.64]
- pknG (ERDMAN_0452): serine/threonine-protein kinase [K14949; EC 2.7.11.1]

[Compounds on the reference map, across all species]
Calcium cation; Lipopolysaccharide; 1-Phosphatidyl-D-myo-inositol; Calcidiol; Calcitriol; 1-Phosphatidyl-1D-myo-inositol 3-phosphate; Sphingosine 1-phosphate; Trehalose-6,6'-dibehenate; Mycobacterial trehalose dimycolate; Lipomannan; Triacylated phosphatidyl-myo-inositol pentamannoside; Triacylated phosphatidyl-myo-inositol hexamannoside; Triacylated phosphatidyl-myo-inositol dimannoside; Tetraacylated phosphatidyl-myo-inositol dimannoside; Tetraacylated phosphatidyl-myo-inositol hexamannoside; Tetraacylated phosphatidyl-myo-inositol pentamannoside; Lipoarabinomannan; Mannose-capped lipoarabinomannan

[Related pathways]
- Lipoarabinomannan (LAM) biosynthesis
